Biosynthesis of secondary metabolites - Antennarius striatus (striated frogfish) (part 1 of 3)
KEGG pathway astr01110
Organism: Antennarius striatus (striated frogfish) (Eukaryotes > Animals > Fishes > other Teleostei)
Genes are placed on KEGG's reference pathway by orthology. The organism may not use every step.
Class: Pathway map

[C5 isoprenoid biosynthesis, mevalonate pathway (module M00095, complete in this genome)]
Step 1: Acetyl-CoA <=> Acetoacetyl-CoA. 2 Acetyl-CoA <=> CoA + Acetoacetyl-CoA (R00238, EC 2.3.1.16, 2.3.1.9). Catalysed by acetyl-CoA C-acetyltransferase: acat1 (137606167), acat2 (137613593); acetyl-CoA acyltransferase 2: acaa2 (137592478); acetyl-CoA acyltransferase: hadhb (137613297); acetyl-CoA acyltransferase 1: acaa1 (137599707).
Step 2: Acetoacetyl-CoA + Acetyl-CoA <=> (S)-3-Hydroxy-3-methylglutaryl-CoA. (S)-3-Hydroxy-3-methylglutaryl-CoA + CoA <=> Acetyl-CoA + H2O + Acetoacetyl-CoA (R01978, EC 2.3.3.10). Catalysed by hydroxymethylglutaryl-CoA synthase: hmgcs1 (137608408).
Step 3: (S)-3-Hydroxy-3-methylglutaryl-CoA <=> (R)-Mevalonate. (R)-Mevalonate + CoA + 2 NADP+ <=> (S)-3-Hydroxy-3-methylglutaryl-CoA + 2 NADPH + 2 H+ (R02082, EC 1.1.1.34). Catalysed by hydroxymethylglutaryl-CoA reductase (NADPH): 137592466, 137608559.
Step 4: (R)-Mevalonate <=> (R)-5-Phosphomevalonate. ATP + (R)-Mevalonate <=> ADP + (R)-5-Phosphomevalonate (R02245, EC 2.7.1.36). Catalysed by mevalonate kinase: mvk (137592429).
Step 5: (R)-5-Phosphomevalonate <=> (R)-5-Diphosphomevalonate. ATP + (R)-5-Phosphomevalonate <=> ADP + (R)-5-Diphosphomevalonate (R03245, EC 2.7.4.2). Catalysed by phosphomevalonate kinase: 137600965.
Step 6: (R)-5-Diphosphomevalonate <=> Isopentenyl diphosphate. ATP + (R)-5-Diphosphomevalonate <=> ADP + Orthophosphate + Isopentenyl diphosphate + CO2 (R01121, EC 4.1.1.33). Catalysed by diphosphomevalonate decarboxylase: mvda (137596926).
Step 7: Isopentenyl diphosphate <=> Dimethylallyl diphosphate (R01123, EC 5.3.3.2). Catalysed by isopentenyl-diphosphate Delta-isomerase: idi1 (137614208).

[C10-C20 isoprenoid biosynthesis, non-plant eukaryotes (module M00367, complete in this genome)]
Step 1: Dimethylallyl diphosphate + Isopentenyl diphosphate <=> Geranyl diphosphate. Dimethylallyl diphosphate + Isopentenyl diphosphate <=> Diphosphate + Geranyl diphosphate (R01658, EC 2.5.1.1). Catalysed by farnesyl diphosphate synthase: fdps (137601576); geranylgeranyl diphosphate synthase, type III: ggps1 (137604248).
Step 2: Geranyl diphosphate + Isopentenyl diphosphate <=> trans,trans-Farnesyl diphosphate. Geranyl diphosphate + Isopentenyl diphosphate <=> Diphosphate + trans,trans-Farnesyl diphosphate (R02003, EC 2.5.1.10). Catalysed by farnesyl diphosphate synthase: fdps; geranylgeranyl diphosphate synthase, type III: ggps1.
Step 3: trans,trans-Farnesyl diphosphate + Isopentenyl diphosphate <=> Geranylgeranyl diphosphate. trans,trans-Farnesyl diphosphate + Isopentenyl diphosphate <=> Diphosphate + Geranylgeranyl diphosphate (R02061, EC 2.5.1.29). Catalysed by geranylgeranyl diphosphate synthase, type III: ggps1.

[Ergocalciferol biosynthesis, FPP => ergosterol/ergocalciferol (module M00102, partly present)]
Step 1: trans,trans-Farnesyl diphosphate <=> Presqualene diphosphate. 2 trans,trans-Farnesyl diphosphate <=> Diphosphate + Presqualene diphosphate (R00702, EC 2.5.1.21). Catalysed by farnesyl-diphosphate farnesyltransferase: fdft1 (137613572).
Step 2: Presqualene diphosphate <=> Squalene. Presqualene diphosphate + NADPH + H+ <=> Diphosphate + Squalene + NADP+ (R02872, EC 2.5.1.21). Catalysed by farnesyl-diphosphate farnesyltransferase: fdft1.
Step 3: Squalene <=> (S)-2,3-Epoxysqualene. Squalene + Oxygen + [Reduced NADPH---hemoprotein reductase] <=> (S)-2,3-Epoxysqualene + [Oxidized NADPH---hemoprotein reductase] + H2O (R02874, EC 1.14.14.17). Catalysed by squalene monooxygenase: sqlea (137601696).
Step 4: (S)-2,3-Epoxysqualene <=> Lanosterol (R03199, EC 5.4.99.7). Catalysed by lanosterol synthase: lss (137605367).
Step 5: Lanosterol <=> 4,4-Dimethyl-5alpha-cholesta-8,14,24-trien-3beta-ol. Lanosterol + 3 [Reduced NADPH---hemoprotein reductase] + 3 Oxygen <=> 4,4-Dimethyl-5alpha-cholesta-8,14,24-trien-3beta-ol + Formate + 3 [Oxidized NADPH---hemoprotein reductase] + 4 H2O (R05640, EC 1.14.14.154). Catalysed by sterol 14alpha-demethylase: cyp51a1 (137607475).
Step 6: 4,4-Dimethyl-5alpha-cholesta-8,14,24-trien-3beta-ol <=> 14-Demethyllanosterol. 14-Demethyllanosterol + NADP+ <=> 4,4-Dimethyl-5alpha-cholesta-8,14,24-trien-3beta-ol + NADPH + H+ (R05639, EC 1.3.1.70). Catalysed by Delta14-sterol reductase: tm7sf2 (137606375); Delta14-sterol reductase (lamin-B receptor): lbr (137613177).
Step 7: 14-Demethyllanosterol <=> 4alpha-Methylzymosterol-4-carboxylate. 14-Demethyllanosterol + 6 Ferrocytochrome b5 + 3 Oxygen + 6 H+ <=> 4alpha-Methylzymosterol-4-carboxylate + 6 Ferricytochrome b5 + 4 H2O (R07509, EC 1.14.18.9). Catalysed by methylsterol monooxygenase: msmo1 (137600483).
Step 8: 4alpha-Methylzymosterol-4-carboxylate <=> 3-Keto-4-methylzymosterol. 4alpha-Methylzymosterol-4-carboxylate + NADP+ <=> 3-Keto-4-methylzymosterol + NADPH + H+ + CO2 (R07494, EC 1.1.1.170). Catalysed by sterol-4alpha-carboxylate 3-dehydrogenase (decarboxylating): nsdhl (137602829).
Step 9: 3-Keto-4-methylzymosterol <=> 4alpha-Methylzymosterol. 3-Keto-4-methylzymosterol + NADPH + H+ <=> 4alpha-Methylzymosterol + NADP+ (R07495, EC 1.1.1.270). Catalysed by 17beta-estradiol 17-dehydrogenase / 3beta-hydroxysteroid 3-dehydrogenase: hsd17b7 (137599151), 137612064.
Step 10: 4alpha-Methylzymosterol <=> 4alpha-Carboxy-5alpha-cholesta-8,24-dien-3beta-ol. 4alpha-Methylzymosterol + 6 Ferrocytochrome b5 + 3 Oxygen + 6 H+ <=> 4alpha-Carboxy-5alpha-cholesta-8,24-dien-3beta-ol + 6 Ferricytochrome b5 + 4 H2O (R12403, EC 1.14.18.9). Catalysed by methylsterol monooxygenase: msmo1.
Step 11: 4alpha-Carboxy-5alpha-cholesta-8,24-dien-3beta-ol <=> Zymosterone. 4alpha-Carboxy-5alpha-cholesta-8,24-dien-3beta-ol + NADP+ <=> Zymosterone + NADPH + H+ + CO2 (R12404, EC 1.1.1.170). Catalysed by sterol-4alpha-carboxylate 3-dehydrogenase (decarboxylating): nsdhl.
Step 12: Zymosterone <=> Zymosterol. Zymosterone + NADPH + H+ <=> Zymosterol + NADP+ (R12405, EC 1.1.1.270). Catalysed by 17beta-estradiol 17-dehydrogenase / 3beta-hydroxysteroid 3-dehydrogenase: hsd17b7, 137612064.
Step 13: Zymosterol <=> Fecosterol. Reaction R04427. No gene is listed for this step.
Step 14: Fecosterol => Episterol. Reaction R07497. No gene is listed for this step.
Step 15: Episterol <=> 5-Dehydroepisterol. Episterol + 2 Ferrocytochrome b5 + Oxygen + 2 H+ <=> 5-Dehydroepisterol + 2 Ferricytochrome b5 + 2 H2O (R07491, EC 1.14.19.20). Catalysed by Delta7-sterol 5-desaturase: 137594375, 137606763.
Step 16: 5-Dehydroepisterol <=> Ergosta-5,7,22,24(28)-tetraen-3beta-ol. Reaction R07506. No gene is listed for this step.
Step 17: Ergosta-5,7,22,24(28)-tetraen-3beta-ol <=> Ergosterol. Reaction R05641. No gene is listed for this step.
Step 18: Ergosterol => Vitamin D2. Ergosterol + hn <=> Vitamin D2 (R03677). Non-enzymatic.

[Photorespiration (module M00532, partly present)]
Step 1: D-Ribulose 1,5-bisphosphate <=> 2-Phosphoglycolate + 3-Phospho-D-glycerate. Reaction R03140. No gene is listed for this step.
Step 2: 2-Phosphoglycolate <=> Glycolate. 2-Phosphoglycolate + H2O <=> Glycolate + Orthophosphate (R01334, EC 3.1.3.18). Catalysed by phosphoglycolate phosphatase: pgp (137588802).
Step 3: Glycolate + Oxygen <=> Glyoxylate + Hydrogen peroxide (R00475, EC 1.1.3.15). Catalysed by (S)-2-hydroxy-acid oxidase: 137604864, 137604865, 137604866, 137604867, 137604951, 137605477, hao1 (137609887).
Step 4: Hydrogen peroxide <=> Oxygen. 2 Hydrogen peroxide <=> Oxygen + 2 H2O (R00009, EC 1.11.1.6). Catalysed by catalase: cat (137593353).
Step 5: From the product of step 3: Glyoxylate + L-Glutamate <=> 2-Oxoglutarate + Glycine. Glycine + 2-Oxoglutarate <=> Glyoxylate + L-Glutamate (R00372, EC 2.6.1.44). Catalysed by alanine-glyoxylate transaminase / (R)-3-amino-2-methylpropionate-pyruvate transaminase: 137608597, 137608749, 137608821; alanine-glyoxylate transaminase / serine-glyoxylate transaminase / serine-pyruvate transaminase: agxta (137599491), agxtb (137612429).
Alternative to step 5: Glyoxylate => Glycine. L-Alanine + Glyoxylate <=> Pyruvate + Glycine (R00369, EC 2.6.1.44). Catalysed by alanine-glyoxylate transaminase / (R)-3-amino-2-methylpropionate-pyruvate transaminase: 137608597, 137608749, 137608821; alanine-glyoxylate transaminase / serine-glyoxylate transaminase / serine-pyruvate transaminase: agxta, agxtb.
Step 6: Glycine <=> L-Serine. 5,10-Methylenetetrahydrofolate + Glycine + H2O <=> Tetrahydrofolate + L-Serine (R00945, EC 2.1.2.1). Catalysed by glycine hydroxymethyltransferase: shmt2 (137594819), shmt1 (137609716).
Step 7: L-Serine + Glyoxylate <=> Hydroxypyruvate + Glycine (R00588, EC 2.6.1.45). Catalysed by alanine-glyoxylate transaminase / serine-glyoxylate transaminase / serine-pyruvate transaminase: agxta, agxtb.
Step 8: Hydroxypyruvate <=> D-Glycerate. D-Glycerate + NAD+ <=> Hydroxypyruvate + NADH + H+ (R01388, EC 1.1.1.81). Catalysed by glyoxylate/hydroxypyruvate reductase: grhprb (137600649), grhpra (137603261). Alternatively: D-Glycerate + NADP+ <=> Hydroxypyruvate + NADPH + H+ (R01392, EC 1.1.1.79, 1.1.1.81). Catalysed by glyoxylate/hydroxypyruvate reductase: grhprb, grhpra.
Step 9: D-Glycerate <=> 3-Phospho-D-glycerate. Reaction R01514. No gene is listed for this step.
Step 10: From the product of step 7: Glycine <=> Ammonia. Glycine + Tetrahydrofolate + NAD+ <=> 5,10-Methylenetetrahydrofolate + Ammonia + CO2 + NADH + H+ (R01221, EC 1.4.1.27). Catalysed by glycine cleavage system P protein (glycine dehydrogenase): gldc (137593020); dihydrolipoyl dehydrogenase: dldh (137593645); glycine cleavage system T protein (aminomethyltransferase): amt (137609974); glycine cleavage system H protein: gcsha (137594194), gcshb (137597297).

[Heme biosynthesis, plants and bacteria, glutamate => heme (module M00121, partly present)]
Step 1: L-Glutamate <=> L-Glutamyl-tRNA(Glu). tRNA(Glu) + L-Glutamate + ATP <=> L-Glutamyl-tRNA(Glu) + Diphosphate + AMP (R05578, EC 6.1.1.17). Catalysed by glutamyl-tRNA synthetase: ears2 (137599664); bifunctional glutamyl/prolyl-tRNA synthetase: eprs1 (137598688).
Step 2: L-Glutamyl-tRNA(Glu) <=> (S)-4-Amino-5-oxopentanoate. Reaction R04109. No gene is listed for this step.
Step 3: (S)-4-Amino-5-oxopentanoate <=> 5-Aminolevulinate. Reaction R02272. No gene is listed for this step.
Step 4: 5-Aminolevulinate <=> Porphobilinogen. 2 5-Aminolevulinate <=> Porphobilinogen + 2 H2O (R00036, EC 4.2.1.24). Catalysed by porphobilinogen synthase: alad (137608395).
Step 5: Porphobilinogen <=> Hydroxymethylbilane. 4 Porphobilinogen + H2O <=> Hydroxymethylbilane + 4 Ammonia (R00084, EC 2.5.1.61). Catalysed by hydroxymethylbilane synthase: 137596448.
Step 6: Hydroxymethylbilane <=> Uroporphyrinogen III. Reaction R03165. No gene is listed for this step.
Step 7: Uroporphyrinogen III <=> Coproporphyrinogen III. Uroporphyrinogen III <=> Coproporphyrinogen III + 4 CO2 (R03197, EC 4.1.1.37). Catalysed by uroporphyrinogen decarboxylase: urod (137611896).
Step 8: Coproporphyrinogen III <=> Protoporphyrinogen IX. Coproporphyrinogen III + Oxygen <=> Protoporphyrinogen IX + 2 CO2 + 2 H2O (R03220, EC 1.3.3.3). Catalysed by coproporphyrinogen III oxidase: cpox (137598761).
Step 9: Protoporphyrinogen IX <=> Protoporphyrin. Protoporphyrinogen IX + 3 Oxygen <=> Protoporphyrin + 3 Hydrogen peroxide (R03222, EC 1.3.3.4). Catalysed by protoporphyrinogen/coproporphyrinogen III oxidase: ppox (137607217).
Step 10: Protoporphyrin <=> Heme. Protoporphyrin + Fe2+ <=> Heme + 2 H+ (R00310, EC 4.98.1.1). Catalysed by protoporphyrin/coproporphyrin ferrochelatase: fech (137608552).

[Ornithine-ammonia cycle (module M00978, partly present)]
Step 1: Ammonia <=> L-Glutamine. ATP + L-Glutamate + Ammonia <=> ADP + Orthophosphate + L-Glutamine (R00253, EC 6.3.1.2). Catalysed by glutamine synthetase: glulb (137598841), 137608493, 137608911, 137612697.
Step 2: L-Glutamine <=> Carbamoyl phosphate. 2 ATP + L-Glutamine + HCO3- + H2O <=> 2 ADP + Orthophosphate + L-Glutamate + Carbamoyl phosphate (R00575, EC 6.3.5.5). Catalysed by carbamoyl-phosphate synthase / aspartate carbamoyltransferase / dihydroorotase: cad (137613573).
Step 3: Carbamoyl phosphate <=> L-Citrulline. Carbamoyl phosphate + L-Ornithine <=> Orthophosphate + L-Citrulline (R01398, EC 2.1.3.3). Catalysed by ornithine carbamoyltransferase: otc (137605011).
Step 4: L-Citrulline <=> N-(L-Arginino)succinate. ATP + L-Citrulline + L-Aspartate <=> AMP + Diphosphate + N-(L-Arginino)succinate (R01954, EC 6.3.4.5). Catalysed by argininosuccinate synthase: ass1 (137608611).
Step 5: N-(L-Arginino)succinate <=> L-Arginine. N-(L-Arginino)succinate <=> Fumarate + L-Arginine (R01086, EC 4.3.2.1). Catalysed by argininosuccinate lyase: asl (137606271).
Step 6: L-Arginine <=> CO2 + Ammonia. Reaction R13308. No gene is listed for this step.

[Glyoxylate cycle (module M00012, partly present)]
Step 1: Acetyl-CoA + Oxaloacetate <=> Citrate. Citrate + CoA <=> Acetyl-CoA + H2O + Oxaloacetate (R00351, EC 2.3.3.1). Catalysed by citrate synthase: cs (137605787).
Step 2: Citrate <=> cis-Aconitate. Citrate <=> cis-Aconitate + H2O (R01325, EC 4.2.1.3). Catalysed by aconitate hydratase: aco2 (137588206), aco1 (137590418), 137609878.
Step 3: cis-Aconitate <=> Isocitrate. Isocitrate <=> cis-Aconitate + H2O (R01900, EC 4.2.1.3). Catalysed by aconitate hydratase: aco2, aco1, 137609878.
Step 4: Isocitrate <=> Glyoxylate. Reaction R00479. No gene is listed for this step.
Step 5: Acetyl-CoA + Glyoxylate => (S)-Malate. Reaction R00472 or R00473 then R10612. No gene is listed for this step.
Step 6: (S)-Malate <=> Oxaloacetate. (S)-Malate + NAD+ <=> Oxaloacetate + NADH + H+ (R00342, EC 1.1.1.37). Catalysed by malate dehydrogenase: 137600764, 137603349; malate dehydrogenase: mdh2 (137601099).

[Further reactions]
Obtusifoliol <=> 4alpha-Methyl-5alpha-ergosta-8,14,24(28)-trien-3beta-ol. Obtusifoliol + 3 [Reduced NADPH---hemoprotein reductase] + 3 Oxygen <=> 4alpha-Methyl-5alpha-ergosta-8,14,24(28)-trien-3beta-ol + Formate + 3 [Oxidized NADPH---hemoprotein reductase] + 4 H2O (R05731, EC 1.14.14.154). Catalysed by sterol 14alpha-demethylase: cyp51a1.
4alpha-Methyl-5alpha-ergosta-8,14,24(28)-trien-3beta-ol <=> 4alpha-Methylfecosterol. 4alpha-Methyl-5alpha-ergosta-8,14,24(28)-trien-3beta-ol + NADPH + H+ <=> 4alpha-Methylfecosterol + NADP+ (R07483, EC 1.3.1.70). Catalysed by Delta14-sterol reductase: tm7sf2.
4alpha-Methylfecosterol <=> 24-Methylenelophenol (R07484, EC 5.3.3.5). Catalysed by cholestenol Delta-isomerase: ebp (137602276).
Delta7-Avenasterol <=> 5-Dehydroavenasterol. Delta7-Avenasterol + 2 Ferrocytochrome b5 + Oxygen + 2 H+ <=> 5-Dehydroavenasterol + 2 Ferricytochrome b5 + 2 H2O (R07486, EC 1.14.19.20). Catalysed by Delta7-sterol 5-desaturase: 137594375, 137606763.
5-Dehydroavenasterol <=> Isofucosterol (R07487, EC 1.3.1.21). Catalysed by 7-dehydrocholesterol reductase: dhcr7 (137599775).
Isofucosterol <=> beta-Sitosterol. Isofucosterol + NADPH + H+ <=> beta-Sitosterol + NADP+ (R07488, EC 1.3.1.-). Catalysed by Delta24-sterol reductase: dhcr24 (137599144).
5-Dehydroepisterol <=> 24-Methylenecholesterol (R07492, EC 1.3.1.21). Catalysed by 7-dehydrocholesterol reductase: dhcr7.
24-Methylenecholesterol <=> Campesterol. 24-Methylenecholesterol + NADPH + H+ <=> Campesterol + NADP+ (R07493, EC 1.3.1.-). Catalysed by Delta24-sterol reductase: dhcr24.
OPC8-CoA <=> trans-2-Enoyl-OPC8-CoA. OPC8-CoA + FAD <=> trans-2-Enoyl-OPC8-CoA + FADH2 (R07888, EC 1.3.3.6). Catalysed by acyl-CoA oxidase: acox3 (137590278), acox1 (137600002).
3-Oxo-OPC8-CoA <=> OPC6-CoA. OPC6-CoA + Acetyl-CoA <=> CoA + 3-Oxo-OPC8-CoA (R07891, EC 2.3.1.16). Catalysed by acetyl-CoA acyltransferase 1: acaa1.
OPC6-CoA <=> trans-2-Enoyl-OPC6-CoA. OPC6-CoA + FAD <=> trans-2-Enoyl-OPC6-CoA + FADH2 (R07892, EC 1.3.3.6). Catalysed by acyl-CoA oxidase: acox3, acox1.
3-Oxo-OPC6-CoA <=> OPC4-CoA. OPC4-CoA + Acetyl-CoA <=> CoA + 3-Oxo-OPC6-CoA (R07895, EC 2.3.1.16). Catalysed by acetyl-CoA acyltransferase 1: acaa1.
OPC4-CoA <=> trans-2-Enoyl-OPC4-CoA. OPC4-CoA + FAD <=> trans-2-Enoyl-OPC4-CoA + FADH2 (R07896, EC 1.3.3.6). Catalysed by acyl-CoA oxidase: acox3, acox1.
3-Oxo-OPC4-CoA <=> (+)-7-Isojasmonic acid CoA. (+)-7-Isojasmonic acid CoA + Acetyl-CoA <=> CoA + 3-Oxo-OPC4-CoA (R07899, EC 2.3.1.16). Catalysed by acetyl-CoA acyltransferase 1: acaa1.
3-Methyl-2-oxobutanoic acid <=> L-Valine. L-Valine + 2-Oxoglutarate <=> 3-Methyl-2-oxobutanoic acid + L-Glutamate (R01214, EC 2.6.1.42). Catalysed by branched-chain amino acid aminotransferase: bcat2 (137610268).
(S)-3-Methyl-2-oxopentanoic acid <=> L-Isoleucine. L-Isoleucine + 2-Oxoglutarate <=> (S)-3-Methyl-2-oxopentanoic acid + L-Glutamate (R02199, EC 2.6.1.42). Catalysed by branched-chain amino acid aminotransferase: bcat2.
alpha-D-Sedoheptulopyranose 7-phosphate <=> 2-epi-5-epi-Valiolone. alpha-D-Sedoheptulopyranose 7-phosphate <=> 2-epi-5-epi-Valiolone + Orthophosphate (R10937, EC 4.2.3.152). Catalysed by 2-epi-5-epi-valiolone synthase: eevs (137595606).
Riboflavin <=> FMN. ATP + Riboflavin <=> ADP + FMN (R00549, EC 2.7.1.26). Catalysed by riboflavin kinase: rfk (137592318).
FMN <=> FAD. ATP + FMN <=> Diphosphate + FAD (R00161, EC 2.7.7.2). Catalysed by FAD synthetase: flad1 (137601622).
4-Hydroxybenzoate + all-trans-Polyprenyl diphosphate <=> 4-Hydroxy-3-polyprenylbenzoate. all-trans-Polyprenyl diphosphate + 4-Hydroxybenzoate <=> 4-Hydroxy-3-polyprenylbenzoate + Diphosphate (R05000, EC 2.5.1.39). Catalysed by 4-hydroxybenzoate polyprenyltransferase: coq2 (137592942).
2-Methoxy-6-all-trans-polyprenyl-1,4-benzoquinol <=> 5-Methoxy-2-methyl-3-(all-trans-polyprenyl)benzene-1,4-diol. S-Adenosyl-L-methionine + 2-Methoxy-6-all-trans-polyprenyl-1,4-benzoquinol <=> S-Adenosyl-L-homocysteine + 5-Methoxy-2-methyl-3-(all-trans-polyprenyl)benzene-1,4-diol (R09737, EC 2.1.1.201). Catalysed by 2-methoxy-6-polyprenyl-1,4-benzoquinol methylase: coq5 (137593217).
D-Fructose 6-phosphate <=> D-Mannose 6-phosphate. D-Mannose 6-phosphate <=> D-Fructose 6-phosphate (R00772, EC 5.3.1.8). Catalysed by mannose-6-phosphate isomerase: mpi (137593691).
D-Mannose 6-phosphate <=> D-Mannose 1-phosphate (R01818, EC 5.4.2.8). Catalysed by phosphomannomutase: pmm2 (137600332), 137609990.
D-Mannose 1-phosphate <=> GDP-mannose. GTP + D-Mannose 1-phosphate <=> Diphosphate + GDP-mannose (R00885, EC 2.7.7.13). Catalysed by mannose-1-phosphate guanylyltransferase: gmppaa (137604894), gmppb (137612262).
Glycine <=> 5-Aminolevulinate. Succinyl-CoA + Glycine <=> 5-Aminolevulinate + CoA + CO2 (R00830, EC 2.3.1.37). Catalysed by 5-aminolevulinate synthase: alas1 (137595173), alas2 (137605672).
L-Methionine <=> S-Adenosyl-L-methionine. Orthophosphate + Diphosphate + S-Adenosyl-L-methionine <=> ATP + L-Methionine + H2O (R00177, EC 2.5.1.6). Catalysed by S-adenosylmethionine synthetase: 137588496, mat2ab (137592047), mat1a (137603789), mat2b (137606356), mat2al (137608215), mat2aa (137608481).
L-Tryptophan <=> Tryptamine. L-Tryptophan <=> Tryptamine + CO2 (R00685, EC 4.1.1.105, 4.1.1.28). Catalysed by aromatic-L-amino-acid/L-tryptophan decarboxylase: ddc (137602134).
Amylose <=> Starch (R02110, EC 2.4.1.18). Catalysed by 1,4-alpha-glucan branching enzyme: gbe1b (137596917).
L-Aspartate <=> beta-Alanine. L-Aspartate <=> beta-Alanine + CO2 (R00489, EC 4.1.1.11, 4.1.1.15). Catalysed by glutamate decarboxylase: gad2 (137587527), 137604801, 137612534; sulfinoalanine decarboxylase / aspartate 1-decarboxylase: csad (137604961).
dTDP-glucose <=> dTDP-4-oxo-6-deoxy-D-glucose. dTDP-glucose <=> dTDP-4-oxo-6-deoxy-D-glucose + H2O (R06513, EC 4.2.1.46). Catalysed by dTDP-glucose 4,6-dehydratase: 137591392.
Phenylpyruvate <=> L-Phenylalanine. L-Phenylalanine + 2-Oxoglutarate <=> Phenylpyruvate + L-Glutamate (R00694, EC 2.6.1.1, 2.6.1.5). Catalysed by tyrosine aminotransferase: tat (137594604); aspartate aminotransferase, cytoplasmic: got1l1 (137592568), 137600290, got1 (137603775); aspartate aminotransferase, mitochondrial: got2b (137598557).
24-Methylenecholesterol <=> 24-epi-Campesterol. 24-Methylenecholesterol + NADPH + H+ <=> 24-epi-Campesterol + NADP+ (R11096, EC 1.3.1.-). Catalysed by Delta24-sterol reductase: dhcr24.
trans,trans-Farnesyl diphosphate <=> ditrans,polycis-Polyprenyl diphosphate. trans,trans-Farnesyl diphosphate + n Isopentenyl diphosphate <=> ditrans,polycis-Polyprenyl diphosphate + n Diphosphate (R05556, EC 2.5.1.87). Catalysed by ditrans,polycis-polyprenyl diphosphate synthase: dhdds (137602013); dehydrodolichyl diphosphate syntase complex subunit NUS1: nus1 (137613818).
trans,trans-Farnesyl diphosphate <=> all-trans-Decaprenyl diphosphate. trans,trans-Farnesyl diphosphate + 7 Isopentenyl diphosphate <=> all-trans-Decaprenyl diphosphate + 7 Diphosphate (R09249, EC 2.5.1.91). Catalysed by decaprenyl-diphosphate synthase subunit 1: pdss1 (137614049); decaprenyl-diphosphate synthase subunit 2: pdss2 (137611025).
trans,trans-Farnesyl diphosphate <=> S-Farnesyl protein. trans,trans-Farnesyl diphosphate + Protein-cysteine <=> S-Farnesyl protein + Diphosphate (R09844, EC 2.5.1.58). Catalysed by protein farnesyltransferase subunit beta: fntb (137613289); protein farnesyltransferase/geranylgeranyltransferase type-1 subunit alpha: fnta (137603035).
S-Farnesyl protein <=> Protein C-terminal S-farnesyl-L-cysteine. S-Farnesyl protein + H2O <=> Protein C-terminal S-farnesyl-L-cysteine + Peptide (R09845, EC 3.4.24.84). Catalysed by STE24 endopeptidase: zmpste24 (137610750); intramembrane prenyl-peptidase: rce1a (137590776).
Protein C-terminal S-farnesyl-L-cysteine <=> Protein C-terminal S-farnesyl-L-cysteine methyl ester. S-Adenosyl-L-methionine + Protein C-terminal S-farnesyl-L-cysteine <=> S-Adenosyl-L-homocysteine + Protein C-terminal S-farnesyl-L-cysteine methyl ester (R04496, EC 2.1.1.100). Catalysed by protein-S-isoprenylcysteine O-methyltransferase: icmt (137605695).
Farnesylcysteine <=> 2-trans,6-trans-Farnesal. Farnesylcysteine + Oxygen + H2O <=> 2-trans,6-trans-Farnesal + L-Cysteine + Hydrogen peroxide (R09562, EC 1.8.3.5, 1.8.3.6). Catalysed by prenylcysteine oxidase / farnesylcysteine lyase: 137606703, pcyox1 (137608398).
Lanosterol <=> 4,4-Dimethyl-5alpha-cholesta-8,14,24-trien-3beta-ol. Lanosterol + 6 Reduced ferredoxin + 6 H+ + 3 Oxygen <=> 4,4-Dimethyl-5alpha-cholesta-8,14,24-trien-3beta-ol + Formate + 6 Oxidized ferredoxin + 4 H2O (R12323, EC 1.14.15.36). Catalysed by sterol 14alpha-demethylase: cyp51a1.
Zymosterol <=> 5alpha-Cholest-8-en-3beta-ol. Zymosterol + NADPH + H+ <=> 5alpha-Cholest-8-en-3beta-ol + NADP+ (R07498, EC 1.3.1.72). Catalysed by Delta24-sterol reductase: dhcr24.
Acyl-carrier protein + Malonyl-CoA <=> Malonyl-[acyl-carrier protein]. Malonyl-CoA + Acyl-carrier protein <=> CoA + Malonyl-[acyl-carrier protein] (R01626, EC 2.3.1.39). Catalysed by [acyl-carrier-protein] S-malonyltransferase: mcat (137589337).
Acetyl-CoA + Oxaloacetate <=> Citrate. ATP + Citrate + CoA <=> ADP + Orthophosphate + Acetyl-CoA + Oxaloacetate (R00352, EC 2.3.3.8). Catalysed by ATP citrate (pro-S)-lyase: 137588276, 137610225.
Acetyl-CoA <=> Malonyl-CoA. ATP + Acetyl-CoA + HCO3- <=> ADP + Orthophosphate + Malonyl-CoA (R00742, EC 6.4.1.2). Catalysed by acetyl-CoA carboxylase / biotin carboxylase 2: acacb (137592796); acetyl-CoA carboxylase / biotin carboxylase 1: acaca (137605684).
Acetaldehyde <=> Acetate. Acetaldehyde + NAD+ + H2O <=> Acetate + NADH + H+ (R00710, EC 1.2.1.3). Catalysed by aldehyde dehydrogenase (NAD+): 137596300, 137596302, 137601559, aldh3a2b (137605976), aldh16a1 (137610343); aldehyde dehydrogenase family 9 member A1: aldh9a1a.1 (137599119), 137611913; aldehyde dehydrogenase family 7 member A1: aldh7a1 (137598752).
Acetate <=> Acetyl-CoA. ATP + Acetate + CoA <=> AMP + Diphosphate + Acetyl-CoA (R00235, EC 6.2.1.1). Catalysed by acetyl-CoA synthetase: acss1 (137603780), acss2 (137608052), 137613128.
Propanoyl-CoA + Acetyl-CoA <=> 2-Methylacetoacetyl-CoA. Propanoyl-CoA + Acetyl-CoA <=> CoA + 2-Methylacetoacetyl-CoA (R00927, EC 2.3.1.16). Catalysed by acetyl-CoA acyltransferase 2: acaa2; acetyl-CoA acyltransferase: hadhb; acetyl-CoA acyltransferase 1: acaa1.
cis-beta-D-Glucosyl-2-hydroxycinnamate <=> cis-2-Hydroxycinnamate. cis-beta-D-Glucosyl-2-hydroxycinnamate + H2O <=> cis-2-Hydroxycinnamate + D-Glucose (R04998, EC 3.2.1.21). Catalysed by beta-glucosidase: gba3 (137590312).
Acetaldehyde <=> Acetate. Acetaldehyde + NADP+ + H2O <=> Acetate + NADPH + H+ (R00711, EC 1.2.1.5). Catalysed by aldehyde dehydrogenase (NAD(P)+): aldh3b4 (137592632), aldh3b1 (137609931).
Very-long-chain acyl-CoA + Malonyl-CoA <=> Very-long-chain 3-oxoacyl-CoA. Very-long-chain acyl-CoA + Malonyl-CoA <=> Very-long-chain 3-oxoacyl-CoA + CO2 + CoA (R10825, EC 2.3.1.199). Catalysed by elongation of very long chain fatty acids protein 6: 137588554, elovl6 (137602661), 137603324; elongation of very long chain fatty acids protein 5: elovl5 (137603621); elongation of very long chain fatty acids protein 1: elovl1b (137598635), elovl1a (137612153); elongation of very long chain fatty acids protein 4: elovl8b (137598489), elovl4a (137601890), elovl8a (137612152), elovl4b (137613582); elongation of very long chain fatty acids protein 7: elovl7a (137592275).
Malonyl-CoA <=> Dodecanoyl-[acyl-carrier protein]. Malonyl-CoA + Acetyl-CoA <=> Dodecanoyl-[acyl-carrier protein] (R11671). Catalysed by [acyl-carrier-protein] S-malonyltransferase: mcat.
4-Hydroxybenzoate + all-trans-Nonaprenyl diphosphate <=> 3-Nonaprenyl-4-hydroxybenzoate. all-trans-Nonaprenyl diphosphate + 4-Hydroxybenzoate <=> Diphosphate + 3-Nonaprenyl-4-hydroxybenzoate (R07273, EC 2.5.1.39). Catalysed by 4-hydroxybenzoate polyprenyltransferase: coq2.
(9Z,12Z,15Z)-Octadecatrienoic acid <=> Stearidonic acid. (9Z,12Z,15Z)-Octadecatrienoic acid + Reduced acceptor + Oxygen <=> Stearidonic acid + Acceptor + 2 H2O (R07861, EC 1.14.19.-). Catalysed by acyl-CoA 6-desaturase (Delta-6 desaturase): fads2 (137593460).
L-Aspartate <=> Oxaloacetate. L-Aspartate + 2-Oxoglutarate <=> Oxaloacetate + L-Glutamate (R00355, EC 2.6.1.1). Catalysed by aspartate aminotransferase, cytoplasmic: got1l1, 137600290, got1; aspartate aminotransferase, mitochondrial: got2b.
Pyruvate <=> Phosphoenolpyruvate. ATP + Pyruvate <=> ADP + Phosphoenolpyruvate (R00200, EC 2.7.1.40). Catalysed by pyruvate kinase: 137593728, pkma (137599442), pklr (137601256).
